A KEGG organism pathway
Organism: Hydrogenophaga sp. RAC07 (Prokaryotes > Bacteria > Betaproteobacteria > Hydrogenophaga)
Projected from a reference pathway through KEGG orthologs, so not all of it need apply to this organism.
Only part of this genome's gene assignments is listed here.

Reaction sequence 1 (genes listed for only part of it):
(1) Sulfur-carrier protein => Adenylyl-[sulfur-carrier protein]. Reaction R07459.
(2) Adenylyl-[sulfur-carrier protein] => Thiocarboxy-[sulfur-carrier protein]. Reaction R07461.
(3) New starting compound: Glycine => Iminoglycine. Glycine + Oxygen <=> Iminoglycine + Hydrogen peroxide (R07463, EC 1.4.3.19). Catalysed by glycine oxidase: BSY239_817.
(4) 1-Deoxy-D-xylulose 5-phosphate + Iminoglycine + Thiocarboxy-[sulfur-carrier protein] => 2-[(2R,5Z)-2-Carboxy-4-methylthiazol-5(2H)-ylidene]ethyl phosphate. 1-Deoxy-D-xylulose 5-phosphate + Iminoglycine + Thiocarboxy-[sulfur-carrier protein] <=> 2-[(2R,5Z)-2-Carboxy-4-methylthiazol-5(2H)-ylidene]ethyl phosphate + Sulfur-carrier protein + 2 H2O (R10247, EC 2.8.1.10). Catalysed by thiazole synthase: BSY239_815.
(5) 2-[(2R,5Z)-2-Carboxy-4-methylthiazol-5(2H)-ylidene]ethyl phosphate => 2-(2-Carboxy-4-methylthiazol-5-yl)ethyl phosphate. Reaction R09977.
(6) New starting compound: Aminoimidazole ribotide => 4-Amino-2-methyl-5-(phosphooxymethyl)pyrimidine. Aminoimidazole ribotide + S-Adenosyl-L-methionine <=> 4-Amino-2-methyl-5-(phosphooxymethyl)pyrimidine + 5'-Deoxyadenosine + L-Methionine + Formate + CO (R03472, EC 4.1.99.17). Catalysed by phosphomethylpyrimidine synthase: thiC (BSY239_2644).
(7) 4-Amino-2-methyl-5-(phosphooxymethyl)pyrimidine => 4-Amino-5-hydroxymethyl-2-methylpyrimidine diphosphate. ATP + 4-Amino-2-methyl-5-(phosphooxymethyl)pyrimidine <=> ADP + 4-Amino-5-hydroxymethyl-2-methylpyrimidine diphosphate (R04509, EC 2.7.4.7). Catalysed by hydroxymethylpyrimidine/phosphomethylpyrimidine kinase: BSY239_3497, thiD (BSY239_818).
(8) 4-Amino-5-hydroxymethyl-2-methylpyrimidine diphosphate + 2-(2-Carboxy-4-methylthiazol-5-yl)ethyl phosphate => Thiamin monophosphate. 4-Amino-5-hydroxymethyl-2-methylpyrimidine diphosphate + 2-(2-Carboxy-4-methylthiazol-5-yl)ethyl phosphate <=> Thiamin monophosphate + Diphosphate + CO2 (R10712, EC 2.5.1.3). Catalysed by thiamine-phosphate pyrophosphorylase: BSY239_814.
(9) Thiamin monophosphate => Thiamin diphosphate. ATP + Thiamin monophosphate <=> ADP + Thiamin diphosphate (R00617, EC 2.7.4.16). Catalysed by thiamine-monophosphate kinase: thiL (BSY239_3724).

Reaction sequence 2 (genes listed for only part of it):
(1) 5-(2-Hydroxyethyl)-4-methylthiazole => 4-Methyl-5-(2-phosphooxyethyl)thiazole. Reaction R04448.
(2) New starting compound: 4-Amino-5-hydroxymethyl-2-methylpyrimidine => 4-Amino-2-methyl-5-(phosphooxymethyl)pyrimidine. ATP + 4-Amino-5-hydroxymethyl-2-methylpyrimidine <=> ADP + 4-Amino-2-methyl-5-(phosphooxymethyl)pyrimidine (R03471, EC 2.7.1.49). Catalysed by hydroxymethylpyrimidine/phosphomethylpyrimidine kinase: BSY239_3497, thiD.
(3) 4-Amino-2-methyl-5-(phosphooxymethyl)pyrimidine => 4-Amino-5-hydroxymethyl-2-methylpyrimidine diphosphate. Reaction R04509 (BSY239_3497, thiD), as in step 7 of reaction sequence 1.
(4) 4-Amino-5-hydroxymethyl-2-methylpyrimidine diphosphate + 4-Methyl-5-(2-phosphooxyethyl)thiazole => Thiamin monophosphate. 4-Amino-5-hydroxymethyl-2-methylpyrimidine diphosphate + 4-Methyl-5-(2-phosphooxyethyl)thiazole <=> Diphosphate + Thiamin monophosphate (R03223, EC 2.5.1.3). Catalysed by thiamine-phosphate pyrophosphorylase: BSY239_814.

Further reactions:
  Thiamin monophosphate => Thiamine. Thiamin monophosphate + H2O <=> Thiamine + Orthophosphate (R02135, EC 3.1.3.100). Catalysed by ribosome biogenesis GTPase / thiamine phosphate phosphatase: rsgA (BSY239_954).
  Thiamin diphosphate => Thiamin monophosphate. Thiamin diphosphate + H2O <=> Thiamin monophosphate + Orthophosphate (R00615, EC 3.6.1.-). Catalysed by ribosome biogenesis GTPase / thiamine phosphate phosphatase: rsgA.
  Thiamin diphosphate => Thiamin triphosphate. Thiamin diphosphate + ADP <=> Thiamin triphosphate + AMP (R11319, EC 2.7.4.3). Catalysed by adenylate kinase: BSY239_1821.
  D-Glyceraldehyde 3-phosphate + Pyruvate => 1-Deoxy-D-xylulose 5-phosphate. Pyruvate + D-Glyceraldehyde 3-phosphate <=> 1-Deoxy-D-xylulose 5-phosphate + CO2 (R05636, EC 2.2.1.7). Catalysed by 1-deoxy-D-xylulose-5-phosphate synthase: dxs (BSY239_895).
  [Enzyme]-cysteine + L-Cysteine => [Enzyme]-S-sulfanylcysteine. [Enzyme]-cysteine + L-Cysteine <=> [Enzyme]-S-sulfanylcysteine + L-Alanine (R07460, EC 2.8.1.7). Catalysed by cysteine desulfurase: iscS (BSY239_1993).

This pathway is Thiamine metabolism - Hydrogenophaga sp. RAC07.
KEGG pathway hyr00730
Class: Metabolism > Metabolism of cofactors and vitamins
